CL_bin_20_pep (JianfengLiu1/Biohydrogen_GEMs_iMeta), a genome-scale metabolic model of an organism or community that the file does not name: subsystems with one or two reactions
The model file names no subsystems; reactions are grouped by the subsystem or pathway that their identifiers have in BiGG, VMH, KEGG or MetaCyc, so a group may be only a fragment of its pathway.

Murein Recycling
1. Tripeptide (LalaDgluMdap) transport via ABC system (periplasm) (3PEPTabcpp)
   L-alanine-D-glutamate-meso-2,6-diaminoheptanedioate [periplasm] + ATP [cytosol] + H2O [cytosol] => L-alanine-D-glutamate-meso-2,6-diaminoheptanedioate [cytosol] + ADP [cytosol] + H+ [cytosol] + Phosphate [cytosol]
   Genes: CL_bin_20_GM001631 or (CL_bin_20_GM001631 and CL_bin_20_GM001632)
2. UDP-N-acetylmuramate:L-alanyl-gamma-D-glutamyl-meso-diaminopimelate ligase (UM3PL)
   L-alanine-D-glutamate-meso-2,6-diaminoheptanedioate + ATP + UDP-N-acetylmuramate => ADP + H+ + Phosphate + UDP-N-acetylmuramoyl-L-alanyl-D-gamma-glutamyl-meso-2,6-diaminopimelate  (cytosol)

Transport of unknown mechanism
1. 4 Aminobenzoate mitochondrial transport via diffusion (4ABZt)
   4-Aminobenzoate [cytosol] <=> 4-Aminobenzoate [extracellular space]
2. Transport of (R)-Pantothenate (PNTOte)
   (R)-Pantothenate [extracellular space] <=> (R)-Pantothenate [cytosol]

Cofactor and Prosthetic Group Biosynthesis, Thiamine Metabolism
1. 4 hydroxy benzyl alcohol dehydrogenase (4HBADH)
   4-Hydroxy-benzyl alcohol + Nicotinamide adenine dinucleotide <=> 4-Hydroxybenzaldehyde + H+ + Nicotinamide adenine dinucleotide - reduced  (cytosol)

Membrane Lipid Metabolism
1. Acetyl-CoA C-acetyltransferase (ACACT1r), EC 2.3.1.9
   2 Acetyl-CoA <=> Acetoacetyl-CoA + Coenzyme A  (cytosol)

Propanoate metabolism
1. Acetyl-CoA synthase (propionate) (ACS2), EC 6.2.1.17
   ATP + Coenzyme A + Propionate (n-C3:0) => AMP + Propanoyl-CoA + Diphosphate  (cytosol)
   Genes: CL_bin_20_GM000464

Pyruvate Met
1. Acylphosphatase (2) (ACYP_2), EC 3.6.1.7
   Acetyl phosphate + H2O => Acetate + H+ + Phosphate  (cytosol)
   Genes: CL_bin_20_GM001382

Carbohydrate Metabolism
1. Arabino-3-hexulose-6-P Isomerase (AH6PI)
   D-Fructose 6-phosphate => Arabino-3-hexulose-6-P  (cytosol)
2. Ribulose-5-P Synthetase (RU5PS)
   Arabino-3-hexulose-6-P => Formaldehyde + D-Ribulose 5-phosphate  (cytosol)
   Genes: CL_bin_20_GM001893

Thiamine metabolism
1. 4 amino 5 hydroxymethyl 2 methylpyrimidine synthetase (AHMMPS)
   5-amino-1-(5-phospho-D-ribosyl)imidazole + 2 H+ => 4-Amino-5-hydroxymethyl-2-methylpyrimidine + Glycolaldehyde + Phosphate  (cytosol)
   Genes: CL_bin_20_GM001443

Ubiquinone Biosynthesis
1. S-adenosylmethione:2-demthylmenaquinone methyltransferase (menaquinone 8) (AMMQT8)
   2-Demethylmenaquinone 8 + S-Adenosyl-L-methionine + H+ => S-Adenosyl-L-homocysteine + Menaquinol 8  (cytosol)

beta-Alanine metabolism
1. Nalpha-(beta-alanyl)-L-histidine hydrolase IR (NBAHH_ir)
   L-Carnosine + H2O => Beta-Alanine + L-Histidine  (cytosol)
   Genes: CL_bin_20_GM000484
2. B alanine pyruvate aminotransferase (APATr), EC 2.6.1.18
   Beta-Alanine + Pyruvate <=> L-Alanine + Malonate semialdehyde  (cytosol)

Cofactor and Prosthetic Group Biosynthesis, Pantothenate and CoA Biosynthesis
1. ATP:pantetheine-4'-phosphate adenylyltransferase (APPAT), EC 2.7.7.3
   ATP + H+ + Pantetheine 4'-phosphate => Dephospho-CoA + Diphosphate  (cytosol)

Sulfur metabolism
1. Adenosine 5  phosphosulfate reductase (APSR2)
   Adenosine 5'-phosphosulfate + Glutaredoxin (reduced) => AMP + Glutaredoxin (oxidized) + 2 H+ + Sulfite  (cytosol)
2. FMNH2 dependent monooxygenase (FDMOtau)
   Reduced FMN + O2 + Taurine => Aminoacetaldehyde + FMN C17H19N4O9P + H2O + H+ + Sulfite  (cytosol)

Methionine Salvage
1. Enolase-phosphatase E1 (ENOPH), EC 3.1.3.77
   2,3-diketo-5-methylthio-1-phosphopentane + H2O => 1,2-Dihydroxy-5-(methylthio)pent-1-en-3-one + Phosphate  (cytosol)
2. 1;2-dihydroxy-3-keto-5-methylthiopentene dioxygenase (ARD), EC 1.13.11.54
   1,2-Dihydroxy-5-(methylthio)pent-1-en-3-one + O2 => 2-keto-4-methylthiobutyrate + Formate + 2 H+  (cytosol)

Transport, ABC system
1. Carnosine transport via ABC system  periplasm (CARNabcpp)
   ATP [cytosol] + L-Carnosine [periplasm] + H2O [cytosol] => ADP [cytosol] + L-Carnosine [cytosol] + H+ [cytosol] + Phosphate [cytosol]
   Genes: CL_bin_20_GM001631 and CL_bin_20_GM001923

ROS Detoxification
1. Catalase (CAT), EC 1.11.1.21, 1.11.1.6
   2 Hydrogen peroxide => 2 H2O + O2  (cytosol)
   Genes: CL_bin_20_GM001386

Secondary transporters
1. CAt6
   Calcium [cytosol] + Sodium [extracellular space] <=> Calcium [extracellular space] + Sodium [cytosol]
   Genes: CL_bin_20_GM000155

Nucleotides
1. Adenylate kinase (CYTK2_1)
   CTP + DCMP <=> CDP + DCDP  (cytosol)
2. Sulfate adenylyltransferase (SADT), EC 2.7.7.4
   ATP + H+ + Sulfate => Adenosine 5'-phosphosulfate + Diphosphate  (cytosol)
   Genes: CL_bin_20_GM001270

Pyrimidine metabolism (De novo)
1. DHR_1
   N-Carbamoyl-L-aspartate + H+ <=> (S)-Dihydroorotate + H2O  (cytosol)

Alternate Carbon, Ascorbate and Aldarate Metabolism
1. 2 5 diketo D gluconate reductase (DKGLCNR3)
   2,5-diketo-D-gluconate + H+ + Nicotinamide adenine dinucleotide phosphate - reduced => 2-Dehydro-D-gluconate + Nicotinamide adenine dinucleotide phosphate  (cytosol)

Fructose and mannose metabolism
1. D Fructose 1 phosphate D glyceraldehyde 3 phosphate lyase (FBA2), EC 4.1.2.13
   D-Fructose 1-phosphate <=> Dihydroxyacetone phosphate + D-Glyceraldehyde  (cytosol)
   Genes: CL_bin_20_GM000807 or CL_bin_20_GM001363

Methane metabolism
1. Formate dehydrogenase (FDH), EC 1.2.1.2
   Formate + Nicotinamide adenine dinucleotide => CO2 + Nicotinamide adenine dinucleotide - reduced  (cytosol)
   Genes: CL_bin_20_GM001240

Iron uptake and metabolism
1. Ferripyoverdine complex formation  P putida KT2440 specific (FE3PYOVDL2)
   Iron (Fe3+) + Pyoverdine P putida specific <=> Ferrypyoverdine P putida KT2440 specific  (extracellular space)
   Genes: none (spontaneous)

Starch and sucrose metabolism
1. Beta-fructofuranosidase (FFSD1r)
   H2O + Alpha,alpha'-Trehalose 6-phosphate <=> D-Fructose + D-Glucose 6-phosphate  (cytosol)

Cholesterol metabolism
1. Farnesyltranstransferase (FRTT), EC 2.5.1.29
   Farnesyl diphosphate + Isopentenyl diphosphate => Geranylgeranyl diphosphate + Diphosphate  (cytosol)
   Genes: CL_bin_20_GM000402 or CL_bin_20_GM000645
2. Hydroxymethylglutaryl CoA synthase (HMGCOAS), EC 2.3.3.10
   Acetoacetyl-CoA + Acetyl-CoA + H2O => Coenzyme A + H+ + Hydroxymethylglutaryl CoA  (cytosol)

Galactose metabolism
1. Galactose 1 phosphate uridylyltransferase (GALT), EC 2.7.7.10, 2.7.7.64
   Alpha-D-Galactose 1-phosphate + H+ + UTP <=> Diphosphate + UDPgalactose  (cytosol)
   Genes: CL_bin_20_GM000208

Glyoxylate and dicarboxylate metabolism
1. Glycolate oxidase (GLYCTO1), EC 1.1.3.15
   Glycolate + O2 => Glyoxylate + Hydrogen peroxide  (cytosol)
2. Serine-glyoxilate aminotransferase (SPT_syn), EC 2.6.1.45
   Glyoxylate + L-Serine <=> Glycine + Hydroxypyruvate  (cytosol)

Glutathione metabolism
1. Glutathione hydralase (periplasmic) (GTHRDH_syn), EC 3.4.19.13
   Reduced glutathione + H2O => Cys Gly + L-Glutamate  (cytosol)

Carbohydrates and related molecules
1. Inositol catabolic reactions  lumped (INSCR)
   2-Inosose + ATP => ADP + Dihydroxyacetone phosphate + 2 H+ + Malonate semialdehyde  (cytosol)

Polyprenyl Metabolism
1. IPDPUDCT
   Geranylgeranyl diphosphate + 7 Isopentenyl diphosphate + H+ => 7 Diphosphate + Undecaprenyl diphosphate  (cytosol)

Inositol phosphate metabolism
1. Myo Inositol 1 phosphate synthase (MI1PS), EC 5.5.1.4
   D-Glucose 6-phosphate => 1D-myo-Inositol 1-phosphate  (cytosol)
   Genes: CL_bin_20_GM000281

Mannitol Metabolism
1. Mannitol dehydrogenase (fructose) (MNLDH2), EC 1.1.1.11, 1.1.1.67
   D-Mannitol + Nicotinamide adenine dinucleotide => D-Fructose + H+ + Nicotinamide adenine dinucleotide - reduced  (cytosol)
2. Mannitol dehydrogenase (MNLDHr), EC 1.1.1.255
   D-Mannitol + Nicotinamide adenine dinucleotide <=> H+ + D-Mannose + Nicotinamide adenine dinucleotide - reduced  (cytosol)

Alanine, aspartate and glutamate metabolism
1. MSADC
   H+ + Malonate semialdehyde <=> Acetaldehyde + CO2  (cytosol)

Redox Metabolism
1. MYCTR
   2 Mycothiol (reduced) + Nicotinamide adenine dinucleotide phosphate <=> H+ + Mycothiol (oxidized - dimer) + Nicotinamide adenine dinucleotide phosphate - reduced  (cytosol)
   Genes: CL_bin_20_GM001411
2. MYCTR2
   Oxidized glutathione + 2 Mycothiol (reduced) => 2 Reduced glutathione + Mycothiol (oxidized - dimer)  (cytosol)
   Genes: CL_bin_20_GM001411

NAD Metabolism
1. Nicotinate-mononucleotide adenylyltransferase (NADS2), EC 6.3.5.1
   ATP + Deamino-NAD+ + L-Glutamine + H2O => AMP + L-Glutamate + H+ + Nicotinamide adenine dinucleotide + Diphosphate  (cytosol)
   Genes: CL_bin_20_GM000926

ATP-driven transport
1. NAabc
   ATP [cytosol] + H2O [cytosol] + Sodium [extracellular space] => ADP [cytosol] + H+ [cytosol] + Sodium [cytosol] + Phosphate [cytosol]
   Genes: CL_bin_20_GM001335
2. TRPabc
   ATP [cytosol] + H2O [cytosol] + L-Tryptophan [extracellular space] => ADP [cytosol] + H+ [cytosol] + Phosphate [cytosol] + L-Tryptophan [cytosol]

Purine metabolism
1. Nucleoside diphosphate kinase  ATPIDP (NDPK9), EC 2.7.4.6
   ATP + IDP <=> ADP + ITP  (cytosol)
   Genes: CL_bin_20_GM001916
2. RNTR2_2
   Reduced FMN + GTP => DGTP + FMN C17H19N4O9P + H2O  (cytosol)

Other
1. Ammomnium proton dissociation (NH3c)
   H+ + Ammonia <=> Ammonium  (cytosol)
   Genes: none (spontaneous)

Biomass and maintenance functions
1. Nucleoside-triphosphatase (ATP) (NTP1), EC 3.6.1.15, 3.6.1.3, 3.6.1.5, 3.6.1.8, 3.6.3.1, 3.6.3.10, 3.6.3.11, 3.6.3.12, 3.6.3.14, 3.6.3.15, 3.6.3.16, 3.6.3.17, 3.6.3.18, 3.6.3.19, 3.6.3.2, 3.6.3.20, 3.6.3.21, 3.6.3.22, 3.6.3.23, 3.6.3.24, 3.6.3.25, 3.6.3.26, 3.6.3.27, 3.6.3.28, 3.6.3.29, 3.6.3.3, 3.6.3.30, 3.6.3.31, 3.6.3.32, 3.6.3.33, 3.6.3.34, 3.6.3.35, 3.6.3.36, 3.6.3.37, 3.6.3.38, 3.6.3.39, 3.6.3.4, 3.6.3.40, 3.6.3.41, 3.6.3.42, 3.6.3.43, 3.6.3.44, 3.6.3.46, 3.6.3.47, 3.6.3.48, 3.6.3.49, 3.6.3.5, 3.6.3.50, 3.6.3.51, 3.6.3.52, 3.6.3.53, 3.6.3.54, 3.6.3.6, 3.6.3.7, 3.6.3.8, 3.6.3.9, 3.6.4.1, 3.6.4.10, 3.6.4.11, 3.6.4.12, 3.6.4.13, 3.6.4.2, 3.6.4.3, 3.6.4.4, 3.6.4.5, 3.6.4.6, 3.6.4.7, 3.6.4.8, 3.6.4.9
   ATP + H2O => ADP + H+ + Phosphate  (cytosol)
   Genes: CL_bin_20_GM001171 or CL_bin_20_GM001448
2. ATP maintenance requirement (ATPM), EC 3.6.1.15, 3.6.1.3, 3.6.1.5
   ATP + H2O => ADP + H+ + Phosphate  (cytosol)

TCA cycle
1. Pyruvate carboxylase (PC), EC 6.4.1.1
   ATP + Bicarbonate + Pyruvate => ADP + H+ + Oxaloacetate + Phosphate  (cytosol)
   Genes: CL_bin_20_GM000993 and CL_bin_20_GM000994

Vitamins and Cofactor Biosynthesis
1. Phosphopantothenate-cysteine ligase (PPNCL), EC 6.3.2.5
   D-4'-Phosphopantothenate + CTP + L-Cysteine => N-((R)-4-Phosphopantothenoyl)-L-cysteine + CDP + H+ + Phosphate  (cytosol)

Purine metabolism (De novo)
1. Phosphoribosylamine---glycine ligase (PPRGL), EC 6.3.4.13
   ATP + Glycine + 5-Phospho-beta-D-ribosylamine <=> ADP + N1-(5-Phospho-D-ribosyl)glycinamide + H+ + Phosphate  (cytosol)

Translation
1. Pseudouridylate synthase (PSUDS)
   Alpha-D-Ribose 5-phosphate + Uracil => H2O + Pseudouridine 5 phosphate  (cytosol)

MAL transport
1. SUCMALt
   L-Malate [cytosol] + Succinate [extracellular space] <=> L-Malate [extracellular space] + Succinate [cytosol]

Phosphate and sulfur
1. Sulfite reductase  NADPH2 (SULR_1), EC 1.8.1.2
   3 H2O + Hydrogen sulfide + 3 Nicotinamide adenine dinucleotide phosphate <=> 5 H+ + 3 Nicotinamide adenine dinucleotide phosphate - reduced + Sulfite  (cytosol)

Tryptophan metabolism
1. Tryptophan transaminase (TRPTA), EC 2.6.1.27
   2-Oxoglutarate + L-Tryptophan <=> L-Glutamate + Indolepyruvate  (cytosol)
   Genes: CL_bin_20_GM000440 or CL_bin_20_GM000510 or CL_bin_20_GM000650

Amino sugar and nucleotide sugar metabolism
1. UAGHD
   H+ + Nicotinamide adenine dinucleotide - reduced + UDP-N-acetyl-3-O-(1-carboxyvinyl)-D-glucosamine => Nicotinamide adenine dinucleotide + UDP-N-acetylmuramate  (cytosol)

Amino acids and related molecules
1. 2 keto 4 methylthiobutyrate transamination (UNK5)
   2-keto-4-methylthiobutyrate + L-Aspartate => L-Methionine + Oxaloacetate  (cytosol)
   Genes: CL_bin_20_GM000313

Channel-type facilitator
1. Cation Diffusion Facilitator (Cdf) Tcdb:2.A.4.2.3 (r2465_1)
   Zinc [extracellular space] => Zinc [cytosol]
   Genes: CL_bin_20_GM000611 or CL_bin_20_GM001514

Pantothenate and CoA biosynthesis
1. Pantoate---beta-alanine ligase (PBAL), EC 6.3.2.1
   Beta-Alanine + ATP + (R)-Pantoate => AMP + 2 H+ + (R)-Pantothenate + Diphosphate  (cytosol)

Methionine and cysteine metabolism
1. S-Adenosyl-L-Methionine:Sarcosine N-Methyltransferase (HMR_4701)
   N,N-Dimethylglycine + S-Adenosyl-L-homocysteine + H+ => Sarcosine + S-Adenosyl-L-methionine  (cytosol)

Alternate Carbon and Nitrogen source, Amines and Polyamines Metabolism
1. Dimethylglycine dehydrogenase (DMGDH2)
   N,N-Dimethylglycine + H2O + Nicotinamide adenine dinucleotide <=> Formaldehyde + H+ + Nicotinamide adenine dinucleotide - reduced + Sarcosine  (cytosol)

Riboflavin metabolism
1. GTP cyclohydrolase II (GTPCII)
   GTP + 3 H2O => 2 5 Diamino 6 hydroxy 4 5 phosphoribosylamino pyrimidine + Formate + 2 H+ + Diphosphate  (cytosol)

Folate biosynthesis
1. PABB, EC 2.6.1.85
   Chorismate + Ammonium => 4-amino-4-deoxychorismate + H2O  (cytosol)

Cofactor biosynthesis: Folate biosynthesis
1. Glycolaldehyde dehydrogenase (NADPH utilizing) (GCALDDy)
   Glycolaldehyde + H2O + Nicotinamide adenine dinucleotide phosphate => Glycolate + 2 H+ + Nicotinamide adenine dinucleotide phosphate - reduced  (cytosol)

Cofactor biosynthesis: Riboflavin biosynthesis
1. Riboflavin synthase (RBFSb_1)
   2 6,7-Dimethyl-8-(1-D-ribityl)lumazine => 4-(1-D-Ribitylamino)-5-aminouracil + H+ + Riboflavin C17H20N4O6  (cytosol)